# Cardiolipin Biosynthesis CL(16:1(9Z)/18:1(11Z)/16:1(9Z)/22:5(4Z,7Z,10Z,13Z,16Z)) (SMP0069090, PW070103)

Organism: Mus musculus
Category: Metabolic

## Description
Cardiolipin (CL) is an important component of the inner mitochondrial membrane where it constitutes about 20% of the total lipid composition. It is essential for the optimal function of numerous enzymes that are involved in mitochondrial energy metabolism (Wikipedia). Cardiolipin biosynthesis occurs mainly in the mitochondria, but there also exists an alternative synthesis route for CDP-diacylglycerol that takes place in the endoplasmic reticulum. This second route may supplement this pathway. All membrane-localized enzymes are coloured dark green in the image. First, dihydroxyacetone phosphate (or glycerone phosphate) from glycolysis is used by the cytosolic enzyme glycerol-3-phosphate dehydrogenase [NAD(+)] to synthesize sn-glycerol 3-phosphate. Second, the mitochondrial outer membrane enzyme glycerol-3-phosphate acyltransferase esterifies an acyl-group to the sn-1 position of sn-glycerol 3-phosphate to form 1-acyl-sn-glycerol 3-phosphate (lysophosphatidic acid or LPA). Third, the enzyme 1-acyl-sn-glycerol-3-phosphate acyltransferase converts LPA into phosphatidic acid (PA or 1,2-diacyl-sn-glycerol 3-phosphate) by esterifying an acyl-group to the sn-2 position of the glycerol backbone. PA is then transferred to the inner mitochondrial membrane to continue cardiolipin synthesis. Fourth, magnesium-dependent phosphatidate cytidylyltransferase catalyzes the conversion of PA into CDP-diacylglycerol. Fifth, CDP-diacylglycerol--glycerol-3-phosphate 3-phosphatidyltransferase synthesizes phosphatidylglycerophosphate (PGP). Sixth, phosphatidylglycerophosphatase and protein-tyrosine phosphatase dephosphorylates PGP to form phosphatidylglycerol (PG). Last, cardiolipin synthase catalyzes the synthesis of cardiolipin by transferring a phosphatidyl group from a second CDP-diacylglycerol to PG. It requires a divalent metal cation cofactor.

## Reactions
1. NADH + Dihydroxyacetone phosphate + Hydrogen Ion => NAD + Glycerol 3-phosphate; catalysed by Glycerol-3-phosphate dehydrogenase [NAD(+)], cytoplasmic (Gpd1)
2. Palmitoleyl-CoA + Glycerol 3-phosphate => Coenzyme A + LPA(16:1(9Z)/0:0); catalysed by Glycerol-3-phosphate acyltransferase 1, mitochondrial (Gpam)
3. LPA(16:1(9Z)/0:0) + cis-Vaccenoyl-CoA => Coenzyme A + PA(16:1(9Z)/18:1(11Z)); catalysed by 1-acyl-sn-glycerol-3-phosphate acyltransferase epsilon (Agpat5)
4. Transport: PA(16:1(9Z)/18:1(11Z)) [Mitochondrial Outer Membrane] => PA(16:1(9Z)/18:1(11Z)) [Mitochondrial Inner Membrane]
5. PA(16:1(9Z)/18:1(11Z)) + Cytidine triphosphate => CDP-DG(16:1(9Z)/18:1(11Z)) + Pyrophosphate; catalysed by Phosphatidate cytidylyltransferase 2 (Cds2); EC 2.7.7.41
6. CDP-DG(16:1(9Z)/18:1(11Z)) + Glycerol 3-phosphate => Cytidine monophosphate + PGP(16:1(9Z)/18:1(11Z)); catalysed by CDP-diacylglycerol--glycerol-3-phosphate 3-phosphatidyltransferase, mitochondrial (Pgs1); EC 2.7.8.5
7. Water + PGP(16:1(9Z)/18:1(11Z)) => PG(16:1(9Z)/18:1(11Z)) + Phosphate; catalysed by Phosphatidylglycerophosphatase and protein-tyrosine phosphatase 1 (Ptpmt1)
8. PG(16:1(9Z)/18:1(11Z)) + CDP-DG(16:1(9Z)/22:5(4Z,7Z,10Z,13Z,16Z)) => Cytidine monophosphate + CL(16:1(9Z)/18:1(11Z)/16:1(9Z)/22:5(4Z,7Z,10Z,13Z,16Z)); catalysed by Cardiolipin synthase (CMP-forming) (Crls1)

## Linked pathways
Glycolysis via Dihydroxyacetone phosphate

## Proteins
Glycerol-3-phosphate acyltransferase 1, mitochondrial (Gpam, Q61586); Phosphatidylglycerophosphatase and protein-tyrosine phosphatase 1 (Ptpmt1, Q66GT5); CDP-diacylglycerol--glycerol-3-phosphate 3-phosphatidyltransferase, mitochondrial (Pgs1, Q8BHF7); Phosphatidate cytidylyltransferase 2 (Cds2, Q99L43); 1-acyl-sn-glycerol-3-phosphate acyltransferase epsilon (Agpat5, Q9D1E8); Cardiolipin synthase (CMP-forming) (Crls1, Q80ZM8); Glycerol-3-phosphate dehydrogenase [NAD(+)], cytoplasmic (Gpd1, P13707)

## Metabolites
CDP-DG(16:1(9Z)/18:1(11Z)); CDP-DG(16:1(9Z)/22:5(4Z,7Z,10Z,13Z,16Z)); CL(16:1(9Z)/18:1(11Z)/16:1(9Z)/22:5(4Z,7Z,10Z,13Z,16Z)); Coenzyme A; Cytidine monophosphate; Cytidine triphosphate; Dihydroxyacetone phosphate; Glycerol 3-phosphate; Hydrogen Ion; LPA(16:1(9Z)/0:0); NAD; NADH; PA(16:1(9Z)/18:1(11Z)); PG(16:1(9Z)/18:1(11Z)); PGP(16:1(9Z)/18:1(11Z)); Palmitoleyl-CoA; Phosphate; Pyrophosphate; Water; cis-Vaccenoyl-CoA